Pathway: Carbon fixation in photosynthetic organisms - Escherichia coli clone D i2
KEGG pathway eld00710
Organism: Escherichia coli clone D i2 (Prokaryotes > Bacteria > Enterobacteria > Escherichia)
Projected from a reference pathway through KEGG orthologs, so not all of it need apply to this organism.
Class: Metabolism > Energy metabolism

[CAM (Crassulacean acid metabolism), dark (module M00168, complete in this genome)]
1) Phosphoenolpyruvate + CO2 => Oxaloacetate. Orthophosphate + Oxaloacetate <=> H2O + Phosphoenolpyruvate + CO2 (R00345, EC 4.1.1.31). Catalysed by phosphoenolpyruvate carboxylase: ppc (i02_4506).
2) Oxaloacetate => (S)-Malate. (S)-Malate + NAD+ <=> Oxaloacetate + NADH + H+ (R00342, EC 1.1.1.37). Catalysed by malate dehydrogenase: mdh (i02_3674).

[Reductive pentose phosphate cycle (Calvin cycle) (module M00165, partly present)]
1) CO2 + D-Ribulose 1,5-bisphosphate => 3-Phospho-D-glycerate. Reaction R00024. No gene is listed for this step.
2) 3-Phospho-D-glycerate => 3-Phospho-D-glyceroyl phosphate. ATP + 3-Phospho-D-glycerate <=> ADP + 3-Phospho-D-glyceroyl phosphate (R01512, EC 2.7.2.3). Catalysed by phosphoglycerate kinase: pgk (i02_3225).
3) 3-Phospho-D-glyceroyl phosphate => D-Glyceraldehyde 3-phosphate. D-Glyceraldehyde 3-phosphate + Orthophosphate + NAD+ <=> 3-Phospho-D-glyceroyl phosphate + NADH + H+ (R01061, EC 1.2.1.12). Catalysed by glyceraldehyde 3-phosphate dehydrogenase (phosphorylating): i02_1667, gapA (i02_2003).
4) D-Glyceraldehyde 3-phosphate <=> Glycerone phosphate (R01015, EC 5.3.1.1). Catalysed by triosephosphate isomerase (TIM): tpiA (i02_4464).
5) D-Glyceraldehyde 3-phosphate + Glycerone phosphate => D-Fructose 1,6-bisphosphate. D-Fructose 1,6-bisphosphate <=> Glycerone phosphate + D-Glyceraldehyde 3-phosphate (R01068, EC 4.1.2.13). Catalysed by fructose-bisphosphate aldolase, class II: fba (i02_3224), i02_4145, i02_4146; fructose-bisphosphate aldolase, class I: i02_2423.
6) D-Fructose 1,6-bisphosphate => D-Fructose 6-phosphate. D-Fructose 1,6-bisphosphate + H2O <=> D-Fructose 6-phosphate + Orthophosphate (R00762, EC 3.1.3.11). Catalysed by fructose-1,6-bisphosphatase II: glpX (i02_4470); fructose-1,6-bisphosphatase I: fbp (i02_4832).
7) D-Fructose 6-phosphate + D-Glyceraldehyde 3-phosphate <=> D-Erythrose 4-phosphate + D-Xylulose 5-phosphate (R01067, EC 2.2.1.1). Catalysed by transketolase: tktB (i02_2787), tktA (i02_3239), i02_4354.
8) D-Erythrose 4-phosphate + Glycerone phosphate => Sedoheptulose 1,7-bisphosphate. Sedoheptulose 1,7-bisphosphate <=> Glycerone phosphate + D-Erythrose 4-phosphate (R01829, EC 4.1.2.13). Catalysed by fructose-bisphosphate aldolase, class II: fba, i02_4145, i02_4146; fructose-bisphosphate aldolase, class I: i02_2423.
9) From the product of step 7: D-Erythrose 4-phosphate + D-Fructose 6-phosphate => Sedoheptulose 7-phosphate + D-Glyceraldehyde 3-phosphate. Sedoheptulose 7-phosphate + D-Glyceraldehyde 3-phosphate <=> D-Erythrose 4-phosphate + D-Fructose 6-phosphate (R08575, EC 2.2.1.2). Catalysed by transaldolase: talB (i02_0008), talA (i02_2786).
10) From the product of step 8: Sedoheptulose 1,7-bisphosphate => Sedoheptulose 7-phosphate. Reaction R01845. No gene is listed for this step.
11) Sedoheptulose 7-phosphate + D-Glyceraldehyde 3-phosphate <=> D-Ribose 5-phosphate + D-Xylulose 5-phosphate (R01641, EC 2.2.1.1). Catalysed by transketolase: tktB, tktA, i02_4354.
12) D-Ribose 5-phosphate <=> D-Ribulose 5-phosphate (R01056, EC 5.3.1.6). Catalysed by ribose 5-phosphate isomerase A: rpiA (i02_3215); ribose 5-phosphate isomerase B: rpiB (i02_4679).
13) From the product of step 11: D-Xylulose 5-phosphate => D-Ribulose 5-phosphate. D-Ribulose 5-phosphate <=> D-Xylulose 5-phosphate (R01529, EC 5.1.3.1). Catalysed by ribulose-phosphate 3-epimerase: rpe (i02_3828).
14) D-Ribulose 5-phosphate => D-Ribulose 1,5-bisphosphate. ATP + D-Ribulose 5-phosphate <=> ADP + D-Ribulose 1,5-bisphosphate (R01523, EC 2.7.1.19). Catalysed by phosphoribulokinase: prkB (i02_3802).

[Further reactions]
* Oxaloacetate => Phosphoenolpyruvate. ATP + Oxaloacetate <=> ADP + Phosphoenolpyruvate + CO2 (R00341, EC 4.1.1.49). Catalysed by phosphoenolpyruvate carboxykinase (ATP): pckA (i02_3847).
* (S)-Malate <=> Pyruvate + CO2. (S)-Malate + NADP+ <=> Pyruvate + CO2 + NADPH + H+ (R00216, EC 1.1.1.40). Catalysed by malate dehydrogenase (oxaloacetate-decarboxylating)(NADP+): i02_2785.

[Modules complete in this genome]
* CAM (Crassulacean acid metabolism), dark (M00168)
